AGORA 1.03 Aeromonas hydrophila subsp. hydrophila ATCC 7966: Oxidative phosphorylation
Organism: Aeromonas hydrophila subsp. hydrophila ATCC 7966
4 reactions and 10 genes.

1. Cytochrome Cbb3 oxidase (Ubiquinol) (CCOuq)
   4 H+ [cytosol] + 0.5 O2 [cytosol] + Ubiquinol-8 [cytosol] → H2O [cytosol] + 4 H+ [extracellular space] + Ubiquinone-8 [cytosol]
   Genes: 380703.5.peg.2809 and 380703.5.peg.2810 and 380703.5.peg.2811 and 380703.5.peg.2812

2. cytochrome-c oxidase (2 protons) (CYO1b)
   2 Ferrocytochrome C + 2 H+ + 0.5 O2 → 2 Ferricytochrome c + H2O  (cytosol)
   Genes: g.26547.CDS.2390 or g.26547.CDS.2813 or g.26547.CDS.2151 or g.26547.CDS.2322

3. Cytochrome oxidase, proton pump (Menaquinol) (CYOmq)
   4 H+ [cytosol] + Menaquinol 8 [cytosol] + 0.5 O2 [cytosol] → H2O [cytosol] + 4 H+ [extracellular space] + Menaquinone 8 [cytosol]
   Genes: 380703.5.peg.2809 and 380703.5.peg.2810 and 380703.5.peg.2811 and 380703.5.peg.2812

4. Inorganic Diphosphatase (PPA), EC 3.6.1.1
   H2O + Diphosphate → H+ + 2 phosphate  (cytosol)
   Genes: g.26547.CDS.2520 or g.26547.CDS.3074

Genes: 380703.5.peg.2809, 380703.5.peg.2810, 380703.5.peg.2811, 380703.5.peg.2812, g.26547.CDS.2390, g.26547.CDS.2813, g.26547.CDS.2151, g.26547.CDS.2322, g.26547.CDS.2520, g.26547.CDS.3074